One subsystem of AGORA2 Staphylococcus aureus M0415, a genome-scale metabolic model of Staphylococcus aureus M0415, version 2.01: 18 reactions and 3 genes.

reaction | equation | compartment | EC | gene rule | PMID
Hydrolysis of L-alanyl-L-aspartate | L-alanyl-L-aspartate + Water <-> L-alanine + L-aspartate | cytosol | 3.4.11.23 | B963_RS16950 or B963_RS11710 or B963_RS15065 | -
Hydrolysis of L-alanyl-L-glutamine | L-alanyl-L-glutamine + Water <-> L-alanine + L-glutamine | cytosol | 3.4.11.23 | B963_RS16950 or B963_RS11710 or B963_RS15065 | -
Hydrolysis of L-alanyl-L-glutamate | L-alanyl-L-glutamate + Water <-> L-alanine + L-glutamate | cytosol | 3.4.11.23 | B963_RS16950 or B963_RS11710 or B963_RS15065 | -
Hydrolysis of L-alanylglycine | L-alanylglycine + Water <-> L-alanine + Glycine | cytosol | 3.4.11.23 | B963_RS16950 or B963_RS11710 or B963_RS15065 | -
Hydrolysis of L-alanyl-L-histidine | L-alanyl-L-histidine + Water <-> L-alanine + L-histidine | cytosol | 3.4.11.23 | B963_RS16950 or B963_RS11710 or B963_RS15065 | -
Hydrolysis of L-alanyl-L-leucine | L-alanyl-L-leucine + Water <-> L-alanine + L-leucine | cytosol | 3.4.11.23 | B963_RS16950 or B963_RS11710 or B963_RS15065 | -
Hydrolysis of L-alanyl-L-threonine | L-alanyl-L-threonine + Water <-> L-alanine + L-threonine | cytosol | 3.4.11.23 | B963_RS16950 or B963_RS11710 or B963_RS15065 | -
Hydrolysis of L-methionyl-L-alanine | Water + L-methionyl-L-alanine <-> L-alanine + L-methionine | cytosol | 3.4.11.23 | B963_RS16950 or B963_RS11710 or B963_RS15065 | -
Hydrolysis of Glycyl-L-methionine | Glycyl-L-methionine + Water <-> Glycine + L-methionine | cytosol | 3.4.11.23 | B963_RS16950 or B963_RS11710 or B963_RS15065 | -
Hydrolysis of Glycyl-L-asparagine | Glycyl-L-asparagine + Water <-> L-asparagine + Glycine | cytosol | 3.4.11.23 | B963_RS16950 or B963_RS11710 or B963_RS15065 | -
Hydrolysis of Glycyl-L-aspartate | Glycyl-L-aspartate + Water <-> L-aspartate + Glycine | cytosol | 3.4.11.23 | B963_RS16950 or B963_RS11710 or B963_RS15065 | -
Hydrolysis of Glycyl-L-glutamine | Glycyl-L-glutamine + Water <-> L-glutamine + Glycine | cytosol | 3.4.11.23 | B963_RS16950 or B963_RS11710 or B963_RS15065 | -
Hydrolysis of Glycyl-L-glutamate | Glycyl-L-glutamate + Water <-> L-glutamate + Glycine | cytosol | 3.4.11.23 | B963_RS16950 or B963_RS11710 or B963_RS15065 | -
Hydrolysis of Glycylleucine | Glycylleucine + Water <-> Glycine + L-leucine | cytosol | 3.4.11.2 | B963_RS16950 or B963_RS11710 or B963_RS15065 | -
Hydrolysis of Glycylphenylalanine | Glycylphenylalanine + Water <-> Glycine + L-phenylalanine | cytosol | 3.4.11.2 | B963_RS16950 or B963_RS11710 or B963_RS15065 | -
Hydrolysis of Prolylglycine | Glycylproline + Water <-> Glycine + L-proline | cytosol | 3.4.13.18 | B963_RS16950 or B963_RS11710 or B963_RS15065 | -
Hydrolysis of Glycyl-L-tyrosine | Glycyl-L-tyrosine + Water <-> Glycine + L-tyrosine | cytosol | 3.4.11.23 | B963_RS16950 or B963_RS11710 or B963_RS15065 | -
Gly-Cys aminopeptidase | Gly-Cys + Water -> L-cysteine + Glycine | cytosol | - | B963_RS16950 or B963_RS11710 or B963_RS15065 | -

Subsystem: Peptide metabolism